One subsystem of Path2Models BMID000000140669, a genome-scale metabolic model of Acaryochloris marina (strain MBIC 11017): 68 reactions and 90 genes.
The model assigns no subsystems; reactions are grouped by the KEGG pathway of their KEGG reaction, so a group may be only a fragment of its pathway. Arrows are two-way because the pipeline did not curate directions.

- reduced ferredoxin + biliverdin(2-) <-> oxidized ferredoxin + (3Z)-Phycocyanobilin in the intracellular. (3Z)-phycocyanobilin:ferredoxin oxidoreductase (EC 1.3.7.5), encoded by AM1_5311.
- reduced ferredoxin + 2 ATP + chlorophyllide a <-> oxidized ferredoxin + 2 ADP + 2 phosphate + monovinyl protochlorophyllide a in the intracellular. ATP-dependent ferredoxin:protochlorophyllide-a 7,8-oxidoreductase (EC 1.3.7.7), encoded by AM1_1444 or AM1_1445 or AM1_1539 or AM1_1191 or MetaCyc_GCZJ_1434_MONOMER or MetaCyc_GCZJ_1529_MONOMER.
- H(+) + NADPH + monovinyl protochlorophyllide a <-> NADP(+) + chlorophyllide a in the intracellular. Chlorophyllide-a:NADP+ 7,8-oxidoreductase (EC 1.3.1.33), encoded by AM1_1191 or AM1_1444 or AM1_1445 or AM1_1539 or MetaCyc_GCZJ_1181_MONOMER.
- H(+) + diphosphate(3-) + chlorophyll a <-> H(+) + chlorophyllide a + Phytyl diphosphate in the intracellular. chlorophyllide-a:phytyl-diphosphate phytyltransferase (EC 2.5.1.62, 3.1.1.14), encoded by AM1_1019.
- H2O + chlorophyll a <-> H(+) + phytol + chlorophyllide a in the intracellular. chlorophyll chlorophyllidohydrolase (EC 3.1.1.14), encoded by AM1_1019.
- H(+) + phytol + chlorophyllide b <-> chlorophyll b + H2O in the intracellular. chlorophyll chlorophyllidohydrolase (EC 3.1.1.14), encoded by AM1_1019.
- H(+) + chlorophyll b + diphosphate(3-) <-> H(+) + Phytyl diphosphate + chlorophyllide b in the intracellular. chlorophyllide-b:phytyl-diphosphate phytyltransferase (EC 2.5.1.-, 2.5.1.62), encoded by AM1_1019.
- 2 H2O + NADP(+) + divinyl protochlorophyllide a <-> H(+) + dioxygen + NADPH + 131-oxo-magnesium-protoporphyrin IX 13-monomethyl ester in the intracellular. magnesium-protoporphyrin-IX 13-monomethyl ester,NADPH:oxygen oxidoreductase (hydroxylating) (EC 1.14.13.81), encoded by AM1_0465 or AM1_2295 or MetaCyc_GCZJ_2284_MONOMER.
- 2 H2O + NADP(+) + 131-oxo-magnesium-protoporphyrin IX 13-monomethyl ester <-> H(+) + dioxygen + NADPH + 131-hydroxy-magnesium-protoporphyrin IX 13-monomethyl ester in the intracellular. magnesium-protoporphyrin-IX 13-monomethyl ester,NADPH:oxygen oxidoreductase (hydroxylating) (EC 1.14.13.81), encoded by AM1_0465 or AM1_2295 or MetaCyc_GCZJ_2284_MONOMER.
- H2O + NADP(+) + 131-hydroxy-magnesium-protoporphyrin IX 13-monomethyl ester <-> H(+) + dioxygen + NADPH + magnesium-protoporphyrin IX 13-monomethyl ester in the intracellular. magnesium-protoporphyrin-IX 13-monomethyl ester,NADPH:oxygen oxidoreductase (hydroxylating) (EC 1.14.13.81), encoded by AM1_0465 or AM1_2295 or MetaCyc_GCZJ_2284_MONOMER.
- S-adenosyl-L-homocysteine + magnesium-protoporphyrin IX 13-monomethyl ester <-> S-adenosyl-L-methionine + Mg-protoporphyrin in the intracellular. S-adenosyl-L-methionine:magnesium-protoporphyrin-IX O-methyltransferase (EC 2.1.1.11), encoded by AM1_3674 or MetaCyc_GCZJ_3662_MONOMER.
- 2 CO(2) + 2 5'-deoxyadenosine + protoporphyrinogen(2-) + 2 L-methionine zwitterion <-> 2 S-adenosyl-L-methionine + coproporphyrinogen III(4-) in the intracellular. coproporphyrinogen-III:S-adenosyl-L-methionine oxidoreductase(decarboxylating) (EC 1.3.99.22), encoded by AM1_0467 or AM1_1283 or AM1_0615 or MetaCyc_GCZJ_462_MONOMER or MetaCyc_GCZJ_608_MONOMER or MetaCyc_GCZJ_1273_MONOMER.
- H(+) + 2 S-adenosyl-L-homocysteine + dihydrosirohydrochlorin <-> 2 S-adenosyl-L-methionine + uroporphyrinogen III(8-) in the intracellular. S-adenosyl-L-methionine:uroporphyrin-III C-methyltransferase (EC 2.1.1.107), encoded by AM1_4366 or AM1_4654.
- H(+) + S-adenosyl-L-homocysteine + cobalt-factor III <-> S-adenosyl-L-methionine + cobalt-sirohydrochlorin in the intracellular. S-adenosyl-L-methionine:cobalt-factor-II C20-methyltransferase (EC 2.1.1.151), encoded by AM1_1842.
- S-adenosyl-L-homocysteine + cobalt-precorrin 4 <-> S-adenosyl-L-methionine + cobalt-precorrin 3 in the intracellular. R05809 (EC 2.1.1.131), encoded by AM1_4688.
- H(+) + S-adenosyl-L-homocysteine + cobalt-precorrin 5 <-> S-adenosyl-L-methionine + cobalt-precorrin 4 in the intracellular. cobalt-precorrin-4 methyltransferase (EC 2.1.1.133), encoded by AM1_4582.
- H(+) + S-adenosyl-L-homocysteine + cobalt-precorrin-8X <-> S-adenosyl-L-methionine + cobalt-precorrin-7 in the intracellular. S-adenosyl-L-methionine:precorrin-7 C15-methyltransferase (C-12-decarboxylating) (EC 2.1.1.196), encoded by AM1_2635.
- H(+) + precorrin-3A(7-) + S-adenosyl-L-homocysteine <-> S-adenosyl-L-methionine + dihydrosirohydrochlorin in the intracellular. S-adenosyl-L-methionine:precorrin-4 C20-methyltransferase (EC 2.1.1.130), encoded by AM1_1842.
- 2 H(+) + precorrin-4(8-) + S-adenosyl-L-homocysteine <-> precorrin-3B(7-) + S-adenosyl-L-methionine in the intracellular. S-adenosyl-L-methionine:precorrin-3B C17-methyltransferase (EC 2.1.1.131), encoded by AM1_4688.
- H(+) + precorrin-5(8-) + S-adenosyl-L-homocysteine <-> precorrin-4(8-) + S-adenosyl-L-methionine in the intracellular. S-adenosyl-L-methionine:precorrin-4 C11 methyltransferase (EC 2.1.1.133), encoded by AM1_4582 or MetaCyc_GCZJ_4569_MONOMER.
- 2 H(+) + CO(2) + precorrin-8X(7-) + 2 S-adenosyl-L-homocysteine <-> 2 S-adenosyl-L-methionine + precorrin-6B in the intracellular. S-Adenosyl-L-methionine:1-precorrin-6Y C5,15-methyltransferase (C-12-decarboxylating) (EC 2.1.1.132), encoded by AM1_3665 or MetaCyc_GCZJ_3653_MONOMER.
- 2 H(+) + S-adenosyl-L-homocysteine + cobalt-precorrin-6A <-> S-adenosyl-L-methionine + Cobalt-precorrin 5B in the intracellular. S-adenosyl-L-methionine:cobalt-precorrin-5B (C1)-methyltransferase (EC 2.1.1.195), encoded by AM1_4427.
- H(+) + acetaldehyde + Cobalt-precorrin 5B <-> 2 H(+) + H2O + cobalt-precorrin 5 in the intracellular. cobalt-precorrin 5A acylhydrolase (EC 3.7.1.12), encoded by AM1_4688.
- H(+) + H(+) + precorrin-6A + NADPH <-> NADP(+) + precorrin-6B in the intracellular. precorrin-6Y:NADP+ oxidoreductase (EC 1.3.1.54), encoded by AM1_2859.
- H(+) + NADPH + divinyl protochlorophyllide a <-> Divinyl chlorophyllide a + NADP(+) in the intracellular. chlorophyllide-a:NADP+ 7,8-oxidoreductase (EC 1.3.1.33), encoded by AM1_1191 or MetaCyc_GCZJ_1181_MONOMER.
- H(+) + NADPH + L-glutamyl-tRNA(Glu) <-> (S)-4-amino-5-oxopentanoic acid zwitterion + NADP(+) + tRNA(Glu) in the intracellular. L-glutamate-semialdehyde: NADP+ oxidoreductase(L-glutamyl-tRNA(Glu)-forming) (EC 1.2.1.70), encoded by AM1_5760 or MetaCyc_GCZJ_5746_MONOMER.
- 5-aminolevulinate <-> (S)-4-amino-5-oxopentanoic acid zwitterion in the intracellular. (S)-4-Amino-5-oxopentanoate 4,5-aminomutase (EC 5.4.3.8), encoded by AM1_0549 or MetaCyc_GCZJ_542_MONOMER.
- H(+) + cobalt-precorrin-6A + NADPH <-> NADP(+) + cobalt-dihydro-precorrin 6 in the intracellular. R05812 (EC 1.3.1.54), encoded by AM1_2859.
- 3 H(+) + H(+) + Geranylgeranyl diphosphate + 3 NADPH + Bacteriochlorophyllide a <-> diphosphate(3-) + bacteriochlorophyll a + 3 NADP(+) in the intracellular. R09058, encoded by AM1_1019 or AM1_2046.
- 3 H(+) + Bacteriochlorophyllide b + Geranylgeranyl diphosphate + 3 NADPH <-> diphosphate(3-) + 3 NADP(+) + Bacterio-chlorophyll b in the intracellular. R09057, encoded by AM1_1019 or AM1_2046.
- H(+) + NADPH + divinyl protochlorophyllide a <-> NADP(+) + monovinyl protochlorophyllide a in the intracellular. chlorophyllide-a:NADP+ oxidoreductase (EC 1.3.1.33, 1.3.1.75), encoded by MetaCyc_GCZJ_2383_MONOMER.
- H2O + heme b + Farnesyl diphosphate <-> diphosphate(3-) + ferroheme o in the intracellular. protoheme IX farnesyltransferase (EC 2.5.1.-), encoded by AM1_4623 or MetaCyc_GCZJ_4610_MONOMER.
- ferroheme o <-> heme a in the intracellular. R07412, encoded by AM1_4622.
- ATP + L-glutamate + tRNA(Glu) <-> diphosphate(3-) + AMP + L-glutamyl-tRNA(Glu) in the intracellular. L-glutamate:tRNA(Glu) ligase (AMP-forming) (EC 6.1.1.17, 6.1.1.24), encoded by AM1_5128 or MetaCyc_GCZJ_5115_MONOMER.
- H(+) + GTP + adenosylcobinamide phosphate(1-) <-> diphosphate(3-) + adenosylcobinamide-GDP in the intracellular. R05222 (EC 2.7.7.62), encoded by AM1_5740 or MetaCyc_GCZJ_5727_MONOMER.
- H(+) + GMP(3-) + adenosylcobalamin <-> adenosylcobinamide-GDP + alpha-ribazole in the intracellular. R05223 (EC 2.7.8.26), encoded by AM1_1704 or MetaCyc_GCZJ_1694_MONOMER.
- alpha-ribazole + phosphate <-> alpha-ribazole 5'-phosphate(2-) + H2O in the intracellular. R04594 (EC 3.1.3.73), no gene assigned.
- H(+) + alpha-ribazole 5'-phosphate(2-) + nicotinate <-> 5,6-dimethylbenzimidazole + nicotinate beta-D-ribonucleotide in the intracellular. Nicotinate-nucleotide:dimethylbenzimidazole phospho-D-ribosyltransferase (EC 2.4.2.21), no gene assigned.
- H(+) + cobalt-sirohydrochlorin <-> Co(2+) + sirohydrochlorin in the intracellular. sirohydrochlorin cobalt-lyase (EC 4.99.1.3), encoded by AM1_2009 or MetaCyc_GCZJ_2000_MONOMER.
- H2O + ATP + Co(2+) + hydrogenobyrinate a,c-diamide <-> 3 H(+) + ADP + phosphate + cob(II)yrinic acid a,c diamide(4-) in the intracellular. hydrogenobyrinic-acid-a,c-diamide:cobalt cobalt-ligase (ADP-forming) (EC 6.6.1.2), encoded by AM1_4431 or MetaCyc_GCZJ_4417_MONOMER.
- 2 H(+) + 2 ADP + 2 L-glutamate + 2 phosphate + cob(II)yrinic acid a,c diamide(4-) <-> cob(II)yrinate(6-) + 2 H2O + 2 ATP + 2 L-glutamine zwitterion in the intracellular. cobyrinate:L-glutamine amido-ligase (ADP-forming) (EC 6.3.5.11), encoded by AM1_2881.
- cob(II)yrinate(6-) <-> cobalt-precorrin-8X in the intracellular. R05814 (EC 5.4.1.2), encoded by AM1_3664.
- 2 H2O + 2 ATP + 2 L-glutamine zwitterion + hydrogenobyrinate <-> 2 H(+) + 2 ADP + 2 L-glutamate + 2 phosphate + hydrogenobyrinate a,c-diamide in the intracellular. R05224 (EC 6.3.5.9), encoded by AM1_2881 or MetaCyc_GCZJ_2870_MONOMER.
- 4 H(+) + 4 ADP + adenosylcobyrate + 4 L-glutamate + 4 phosphate <-> adenosylcob(III)yrinate a,c-diamide + 4 H2O + 4 ATP + 4 L-glutamine zwitterion in the intracellular. R05225 (EC 6.3.5.10), encoded by AM1_4245 or MetaCyc_GCZJ_6814_MONOMER or MetaCyc_GCZJ_4232_MONOMER.
- H(+) + ATP + Cob(I)yrinate a,c diamide <-> adenosylcob(III)yrinate a,c-diamide + triphosphate(4-) in the intracellular. ATP:cob(I)yrinic acid-a,c-diamide Cobeta-adenosyltransferase (EC 2.5.1.17), encoded by AM1_0830 or AM1_2856 or AM1_4691.
- H(+) + cob(I)inamide + ATP <-> triphosphate(4-) + adenosylcobinamide in the intracellular. ATP:cobinamide Cobeta-adenosyltransferase (EC 2.5.1.17), encoded by AM1_0830 or AM1_2856 or AM1_4691 or MetaCyc_GCZJ_2845_MONOMER or MetaCyc_GCZJ_4678_MONOMER.
- H(+) + ADP + adenosylcobinamide phosphate(1-) <-> ATP + adenosylcobinamide in the intracellular. R05221 (EC 2.7.1.156), encoded by AM1_5740.
- H(+) + GTP + adenosylcobinamide <-> H(+) + GDP(2-) + adenosylcobinamide phosphate(1-) in the intracellular. R06558 (EC 2.7.1.156), encoded by AM1_5740.
- H(+) + ADP + adenosylcobinamide phosphate(1-) + phosphate <-> (R)-1-ammoniopropan-2-yl phosphate(1-) + ATP + adenosylcobyrate in the intracellular. adenosylcobyric acid:(R)-1-aminopropan-2-yl phosphate ligase (EC 6.3.1.10), encoded by AM1_3326 or MetaCyc_GCZJ_3315_MONOMER.
- H(+) + adenosylcobinamide + ADP + phosphate <-> (2R)-2-hydroxypropylammonium + ATP + adenosylcobyrate in the intracellular. adenosylcobyric acid:(R)-1-aminopropan-2-ol ligase (ADP-forming) (EC 6.3.1.10), encoded by AM1_3326.
- H2O + adenosylcobinamide <-> (2R)-2-hydroxypropylammonium + adenosylcobyrate in the intracellular. adenosylcobinamide amidohydrolase (EC 3.5.1.90), encoded by AM1_3326.
- H(+) + O-phosphonato-L-threonine(2-) <-> CO(2) + (R)-1-ammoniopropan-2-yl phosphate(1-) in the intracellular. L-threonine-O-3-phosphate carboxy-lyase (EC 4.1.1.81), encoded by MetaCyc_GCZJ_5891_MONOMER.
- 2 H(+) + dioxygen + coproporphyrinogen III(4-) <-> 2 CO(2) + 2 H2O + protoporphyrinogen(2-) in the intracellular. Coproporphyrinogen:oxygen oxidoreductase(decarboxylating) (EC 1.3.3.3), encoded by AM1_0615 or AM1_0467 or AM1_1283 or MetaCyc_GCZJ_462_MONOMER or MetaCyc_GCZJ_608_MONOMER or MetaCyc_GCZJ_1273_MONOMER.
- 4 H(+) + uroporphyrinogen III(8-) <-> 4 CO(2) + coproporphyrinogen III(4-) in the intracellular. Uroporphyrinogen-III carboxy-lyase (EC 4.1.1.37), encoded by AM1_6351 or MetaCyc_GCZJ_6336_MONOMER.
- 4 H(+) + uroporphyrinogen I <-> 4 CO(2) + coproporphyrinogen I in the intracellular. Uroporphyrinogen I carboxy-lyase (EC 4.1.1.37), encoded by AM1_6351 or MetaCyc_GCZJ_6336_MONOMER.
- 3 hydrogen peroxide + Protoporphyrin <-> protoporphyrinogen(2-) + 3 dioxygen in the intracellular. protoporphyrinogen-IX:oxygen oxidoreductase (EC 1.3.3.4), encoded by AM1_5767 or MetaCyc_GCZJ_4316_MONOMER.
- Fe(3+) + 3 H2O + carbon monoxide(1+) + biliverdin(2-) + FAD + globin <-> FADH2 + 3 dioxygen + hemoglobin in the intracellular. Hemoglobin:oxygen oxidoreductase (alpha-methylene-oxydizing, hydroxylating) (EC 1.14.99.3), encoded by AM1_0466 or AM1_0850 or AM1_C0108 or AM1_C0205.
- Protoporphyrin + 3 Menaquinol <-> protoporphyrinogen(2-) + 3 Menaquinone in the intracellular. protoporphyrinogen IX:menaquinone oxidoreductase (EC 1.3.5.3), encoded by AM1_5767.
- H(+) + ATP + cob(I)alamin <-> triphosphate(4-) + adenosylcobalamin in the intracellular. ATP:cob(I)alamin Co-beta-adenosyltransferase (EC 2.5.1.17), encoded by MetaCyc_GCZJ_2845_MONOMER or MetaCyc_GCZJ_4678_MONOMER.
- H2O + uroporphyrinogen III(8-) <-> preuroporphyrinogen(8-) in the intracellular. Hydroxymethylbilane hydro-lyase(cyclizing) (EC 4.2.1.75), encoded by AM1_4654.
- H2O + 4 porphobilinogen(1-) <-> 4 NH4(+) + preuroporphyrinogen(8-) in the intracellular. porphobilinogen:(4-[2-carboxyethyl]-3-[carboxymethyl]pyrrol-2-yl)methyltransferase (hydrolysing) (EC 2.5.1.61, 4.2.1.24, 4.3.1.8), encoded by AM1_3944.
- H2O + ATP + Mg(2+) + Protoporphyrin <-> 3 H(+) + ADP + phosphate + Mg-protoporphyrin in the intracellular. Magnesium-protoporphyrin IX chelatase (EC 6.6.1.1), encoded by AM1_0533 or AM1_4852 or AM1_4907 or AM1_5564 or MetaCyc_GCZJ_527_MONOMER or MetaCyc_GCZJ_4839_MONOMER or MetaCyc_GCZJ_4894_MONOMER or MetaCyc_GCZJ_5550_MONOMER.
- H2O + an oxidized electron acceptor + magnesium-protoporphyrin IX 13-monomethyl ester <-> AH2 + 131-hydroxy-magnesium-protoporphyrin IX 13-monomethyl ester in the intracellular. R06268, encoded by AM1_0465 or AM1_2295.
- AH2 + 131-oxo-magnesium-protoporphyrin IX 13-monomethyl ester <-> an oxidized electron acceptor + 131-hydroxy-magnesium-protoporphyrin IX 13-monomethyl ester in the intracellular. R06269, encoded by AM1_0465 or AM1_2295.
- AH2 + divinyl protochlorophyllide a <-> an oxidized electron acceptor + 131-oxo-magnesium-protoporphyrin IX 13-monomethyl ester in the intracellular. R06270, encoded by AM1_0465 or AM1_2295.
- 2 H(+) + heme b <-> Fe(2+) + Protoporphyrin in the intracellular. protoheme ferro-lyase (protoporphyrin-forming) (EC 4.99.1.1), encoded by AM1_1959 or MetaCyc_GCZJ_7307_MONOMER or MetaCyc_GCZJ_7403_MONOMER or MetaCyc_GCZJ_1950_MONOMER.
- H(+) + 2 H2O + porphobilinogen(1-) <-> 2 5-aminolevulinate in the intracellular. 5-aminolevulinate hydro-lyase (adding 5-aminolevulinate and cyclizing; porphobilinogen-forming) (EC 4.2.1.24), encoded by AM1_3071 or AM1_4803 or MetaCyc_GCZJ_3060_MONOMER or MetaCyc_GCZJ_4790_MONOMER.
- H(+) + precorrin-8X(7-) <-> hydrogenobyrinate in the intracellular. Precorrin 8X 11,12-methylmutase (EC 5.4.1.2), encoded by AM1_3664 or MetaCyc_GCZJ_3652_MONOMER.

Genes: AM1_0467, AM1_1283, AM1_0615, MetaCyc_GCZJ_462_MONOMER, MetaCyc_GCZJ_608_MONOMER, MetaCyc_GCZJ_1273_MONOMER, AM1_0465, AM1_2295, MetaCyc_GCZJ_2284_MONOMER, AM1_1019, AM1_5311, AM1_1444, AM1_1445, AM1_1539, AM1_1191, MetaCyc_GCZJ_1434_MONOMER, MetaCyc_GCZJ_1529_MONOMER, MetaCyc_GCZJ_1181_MONOMER, AM1_4623, MetaCyc_GCZJ_4610_MONOMER, AM1_1959, MetaCyc_GCZJ_7307_MONOMER, MetaCyc_GCZJ_7403_MONOMER, MetaCyc_GCZJ_1950_MONOMER, AM1_3674, MetaCyc_GCZJ_3662_MONOMER, AM1_0533, AM1_4852, AM1_4907, AM1_5564, MetaCyc_GCZJ_527_MONOMER, MetaCyc_GCZJ_4839_MONOMER, MetaCyc_GCZJ_4894_MONOMER, MetaCyc_GCZJ_5550_MONOMER, AM1_5767, MetaCyc_GCZJ_4316_MONOMER, AM1_6351, MetaCyc_GCZJ_6336_MONOMER, AM1_4654, AM1_4366, AM1_3944, AM1_3071, AM1_4803, MetaCyc_GCZJ_3060_MONOMER, MetaCyc_GCZJ_4790_MONOMER, AM1_0549, MetaCyc_GCZJ_542_MONOMER, AM1_5760, MetaCyc_GCZJ_5746_MONOMER, AM1_5128, MetaCyc_GCZJ_5115_MONOMER, AM1_2009, MetaCyc_GCZJ_2000_MONOMER, AM1_1842, AM1_4688, AM1_4582, AM1_2859, AM1_2635, MetaCyc_GCZJ_4569_MONOMER, AM1_3664, MetaCyc_GCZJ_3652_MONOMER, AM1_2881, MetaCyc_GCZJ_2870_MONOMER, AM1_4431, MetaCyc_GCZJ_4417_MONOMER, AM1_0830, AM1_2856, AM1_4691, AM1_4245, MetaCyc_GCZJ_6814_MONOMER, MetaCyc_GCZJ_4232_MONOMER, MetaCyc_GCZJ_2845_MONOMER, MetaCyc_GCZJ_4678_MONOMER, AM1_5740, MetaCyc_GCZJ_5727_MONOMER, AM1_1704, MetaCyc_GCZJ_1694_MONOMER, AM1_4622, AM1_3326, MetaCyc_GCZJ_3315_MONOMER, AM1_3665, MetaCyc_GCZJ_3653_MONOMER, AM1_4427, AM1_0466, AM1_0850, AM1_C0108, AM1_C0205, AM1_2046, MetaCyc_GCZJ_5891_MONOMER, MetaCyc_GCZJ_2383_MONOMER

Subsystem: Porphyrin and chlorophyll metabolism